# De Novo Triacylglycerol Biosynthesis TG(22:0/22:5(7Z,10Z,13Z,16Z,19Z)/24:0) (SMP0020029, PW020904)

Organism: Homo sapiens
Category: Metabolite Pathway / Metabolic

## Summary
A triglyceride (TG, triacylglycerol, TAG, or triacylglyceride) is an ester derived from glycerol and three fatty acids. Triglycerides are the main constituents of body fat in humans and other animals, as well as vegetable fat. They are also present in the blood to enable the bidirectional transference of adipose fat and blood glucose from the liver, and are a major component of human skin oils. (Wikipedia) De novo biosynthesis of triglycerides is also known as the phosphatidic acid pathway, and it is mainly associated with the liver and adipose tissue. All membrane-localized enzymes are coloured dark green in the image. First, dihydroxyacetone phosphate (or glycerone phosphate) from glycolysis is used by the cytosolic enzyme glycerol-3-phosphate dehydrogenase [NAD(+)] to synthesize sn-glycerol 3-phosphate. Second, the mitochondrial outer membrane enzyme glycerol-3-phosphate acyltransferase esterifies an acyl-group to the sn-1 position of sn-glycerol 3-phosphate to form 1-acyl-sn-glycerol 3-phosphate (lysophosphatidic acid or LPA). The next three steps are localized to the endoplasmic reticulum membrane. The enzyme 1-acyl-sn-glycerol-3-phosphate acyltransferase converts LPA into phosphatidic acid (1,2-diacyl-sn-glycerol 3-phosphate) by esterifying an acyl-group to the sn-2 position of the glycerol backbone. Next, magnesium-dependent phosphatidate phosphatase catalyzes the conversion of phosphatidic acid into diacylglycerol. Last, the enzyme diacylglycerol O-acyltransferase synthesizes triacylglycerol from diacylglycerol and a fatty acyl-CoA.

## Steps
1. NADH + Dihydroxyacetone phosphate + Hydrogen Ion => NAD + Glycerol 3-phosphate; catalysed by Glycerol-3-phosphate dehydrogenase [NAD(+)], cytoplasmic (GPD1)
2. Docosanoyl-CoA + Glycerol 3-phosphate => Coenzyme A + LPA(22:0/0:0); catalysed by Glycerol-3-phosphate acyltransferase 1, mitochondrial (GPAM)
3. Clupanodonoyl-CoA + LPA(22:0/0:0) => Coenzyme A + PA(22:0/22:5(7Z,10Z,13Z,16Z,19Z)); catalysed by 1-acyl-sn-glycerol-3-phosphate acyltransferase alpha (AGPAT1)
4. Water + PA(22:0/22:5(7Z,10Z,13Z,16Z,19Z)) => DG(22:0/22:5(7Z,10Z,13Z,16Z,19Z)/0:0) + Phosphate; catalysed by Phosphatidate phosphatase LPIN1 (LPIN1)
5. Tetracosanoyl-CoA + DG(22:0/22:5(7Z,10Z,13Z,16Z,19Z)/0:0) => Coenzyme A + TG(22:0/22:5(7Z,10Z,13Z,16Z,19Z)/24:0); catalysed by Diacylglycerol O-acyltransferase 1 (DGAT1)

## Linked pathways
Glycolysis via Dihydroxyacetone phosphate

## Proteins
Glycerol-3-phosphate acyltransferase 1, mitochondrial (GPAM, Q9HCL2); Glycerol-3-phosphate dehydrogenase [NAD(+)], cytoplasmic (GPD1, P21695); 1-acyl-sn-glycerol-3-phosphate acyltransferase alpha (AGPAT1, Q99943); Diacylglycerol O-acyltransferase 1 (DGAT1, O75907); Phosphatidate phosphatase LPIN1 (LPIN1, Q14693)

## Metabolites
Clupanodonoyl-CoA; Coenzyme A; DG(22:0/22:5(7Z,10Z,13Z,16Z,19Z)/0:0); Dihydroxyacetone phosphate; Docosanoyl-CoA; Glycerol 3-phosphate; Hydrogen Ion; LPA(22:0/0:0); NAD; NADH; PA(22:0/22:5(7Z,10Z,13Z,16Z,19Z)); Phosphate; TG(22:0/22:5(7Z,10Z,13Z,16Z,19Z)/24:0); Tetracosanoyl-CoA; Water

## References
PMID 18238778, PMID 21873652, PMID 16214399, PMID 8944226, PMID 24549054, PMID 7772607, PMID 14702039, PMID 17974005